One subsystem of model (chan-csu/OptForce_Bdoh), a genome-scale metabolic model of an organism or community that the file does not name: 8 reactions and 8 genes.
The model file names no subsystems; reactions are grouped by the subsystem or pathway that their identifiers have in BiGG, VMH, KEGG or MetaCyc, so a group may be only a fragment of its pathway.

- L-Aspartate + Carbamoylphosphate <=> H+ + Phosphate + N-Carbamoyl-L-aspartate. Carbamoyl-phosphate:L-aspartate carbamoyltransferase, encoded by (CLAU_1440 and CLAU_1441) or CLAU_3541.
- H+ + N-Carbamoyl-L-aspartate => H2O + S-Dihydroorotate. (S)-Dihydroorotate amidohydrolase, encoded by CLAU_1544.
- ATP + UDP <=> ADP + UTP. ATP:nucleoside-diphosphate phosphatransferase, no gene assigned.
- H2O + ATP + L-Glutamine + UTP => 2 H+ + Phosphate + ADP + L-Glutamate + CTP. UTP:ammonia ligase(ADP-forming), encoded by CLAU_2267.
- ATP + ribose-5-phosphate <=> H+ + AMP + PRPP. ATP:D-ribose-5-phosphate pyrophosphotransferase, encoded by CLAU_1958.
- PRPP + Orotate => PPi + Orotidylic acid. Orotidine-5'-phosphate:pyrophosphate phosphoribosyltransferase, encoded by CLAU_1436.
- H+ + Orotidylic acid <=> CO2 + UMP. Orotidine-5'-phosphate carboxy-lyase, encoded by CLAU_1439.
- ATP + UMP <=> ADP + UDP. ATP:nucleoside-phosphate phosphotransferase, no gene assigned.

Subsystem: superpathway of histidine, purine, and pyrimidine biosynthesis